AGORA2 Escherichia coli EC1856: Fatty acid synthesis (part 1 of 2)
Organism: Escherichia coli EC1856
132 reactions and 13 genes.

1. 10-methyl-trans-undec-2-enoyl-ACPNAD+ oxidoreductase (A-specific) (EAR10M11x), EC 1.3.1.9
   10-methyl-trans-undec-2-enoyl-ACP + proton + Nicotinamide adenine dinucleotide - reduced → 10-methyl-undecanoyl-ACP + Nicotinamide adenine dinucleotide  (cytosol)
   Genes: ECEC1856_RS17050
   MetaNetX MNXR27722

2. 10-methyl-undecanoyl-ACPmalonyl-[acyl-carrier-protein] C-acyltransferase (decarboxylating) (3OAS10M11), EC 2.3.1.41
   10-methyl-undecanoyl-ACP + proton + Malonyl-[acyl-carrier protein] → 12-methyl-3-oxo-tridecanoyl-ACP + acyl carrier protein + Carbon dioxide  (cytosol)
   Genes: ECEC1856_RS18795 and (ECEC1856_RS18775 or ECEC1856_RS19525)
   MetaNetX MNXR47572

3. 12-methyl-3-oxo-tridecanoyl-ACPNADP+ oxidoreductase (3OAR12M13), EC 1.1.1.100
   12-methyl-3-oxo-tridecanoyl-ACP + proton + Nicotinamide adenine dinucleotide phosphate - reduced ⇌ 12-methyl-3-hydroxy-tridecanoyl-ACP + Nicotinamide adenine dinucleotide phosphate  (cytosol)
   Genes: ECEC1856_RS18785 or ECEC1856_RS19545
   MetaNetX MNXR27700

4. Fatty-acyl-ACP synthase (n-C14:0ACP), reversed (FAS140ACPrev)
   acyl carrier protein + Carbon dioxide + Water + Myristoyl-ACP (n-C14:0ACP) + 2 Nicotinamide adenine dinucleotide phosphate → Dodecanoyl-ACP (n-C12:0ACP) + 3 proton + Malonyl-[acyl-carrier protein] + 2 Nicotinamide adenine dinucleotide phosphate - reduced  (cytosol)
   MetaNetX MNXR55397

5. 3-oxoacyl-[acyl-carrier-protein] synthase (n-C14:0) (3OAS140), EC 2.3.1.41
   Dodecanoyl-ACP (n-C12:0ACP) + proton + Malonyl-[acyl-carrier protein] → 3-Oxotetradecanoyl-[acyl-carrier protein] + acyl carrier protein + Carbon dioxide  (cytosol)
   Genes: ((ECEC1856_RS18775 or ECEC1856_RS19525) and ECEC1856_RS18795) or ECEC1856_RS11090
   MetaNetX MNXR81382

6. 3-oxoacyl-[acyl-carrier-protein] reductase (n-C14:0) (3OAR140), EC 1.1.1.100
   3-Oxotetradecanoyl-[acyl-carrier protein] + proton + Nicotinamide adenine dinucleotide phosphate - reduced ⇌ (R)-3-Hydroxytetradecanoyl-[acyl-carrier protein] + Nicotinamide adenine dinucleotide phosphate  (cytosol)
   Genes: ECEC1856_RS18785 or ECEC1856_RS19545
   MetaNetX MNXR68185

7. 3-hydroxyacyl-[acyl-carrier-protein] dehydratase (n-C14:0) (3HAD140), EC 4.2.1.59
   (R)-3-Hydroxytetradecanoyl-[acyl-carrier protein] → Water + trans-Tetradec-2-enoyl-[acyl-carrier protein]  (cytosol)
   MetaNetX MNXR68170

8. enoyl-[acyl-carrier-protein] reductase (NADH) (n-C14:0) (EAR140x), EC 1.3.1.9
   proton + Nicotinamide adenine dinucleotide - reduced + trans-Tetradec-2-enoyl-[acyl-carrier protein] → Myristoyl-ACP (n-C14:0ACP) + Nicotinamide adenine dinucleotide  (cytosol)
   Genes: ECEC1856_RS17050
   MetaNetX MNXR68773

9. 3-oxoacyl-[acyl-carrier-protein] synthase (n-C16:0) (3OAS160), EC 2.3.1.41
   proton + Malonyl-[acyl-carrier protein] + Myristoyl-ACP (n-C14:0ACP) → 3-Oxohexadecanoyl-[acyl-carrier protein] + acyl carrier protein + Carbon dioxide  (cytosol)
   Genes: (ECEC1856_RS18795 and (ECEC1856_RS18775 or ECEC1856_RS19525)) or ECEC1856_RS11090
   MetaNetX MNXR81383

10. 3-oxoacyl-[acyl-carrier-protein] reductase (n-C16:0) (3OAR160), EC 1.1.1.100
   3-Oxohexadecanoyl-[acyl-carrier protein] + proton + Nicotinamide adenine dinucleotide phosphate - reduced ⇌ R-3-hydroxypalmitoyl-[acyl-carrier protein] + Nicotinamide adenine dinucleotide phosphate  (cytosol)
   Genes: ECEC1856_RS18785 or ECEC1856_RS19545
   MetaNetX MNXR68186

11. 3-hydroxyacyl-[acyl-carrier-protein] dehydratase (n-C16:0) (3HAD160), EC 4.2.1.59
   R-3-hydroxypalmitoyl-[acyl-carrier protein] → Water + trans-Hexadec-2-enoyl-[acyl-carrier protein]  (cytosol)
   MetaNetX MNXR68172

12. enoyl-[acyl-carrier-protein] reductase (NADH) (n-C16:0) (EAR160x), EC 1.3.1.9
   proton + Nicotinamide adenine dinucleotide - reduced + trans-Hexadec-2-enoyl-[acyl-carrier protein] → Nicotinamide adenine dinucleotide + Palmitoyl-ACP (n-C16:0ACP)  (cytosol)
   Genes: ECEC1856_RS17050
   MetaNetX MNXR74372

13. 3-oxoacyl-[acyl-carrier-protein] synthase (n-C18:0) (3OAS180), EC 2.3.1.41
   proton + Malonyl-[acyl-carrier protein] + Palmitoyl-ACP (n-C16:0ACP) → 3-Oxooctadecanoyl-[acyl-carrier protein] + acyl carrier protein + Carbon dioxide  (cytosol)
   Genes: (ECEC1856_RS18775 or ECEC1856_RS19525) and ECEC1856_RS18795
   MetaNetX MNXR79893

14. 3-oxoacyl-[acyl-carrier-protein] reductase (n-C18:0) (3OAR180), EC 1.1.1.100
   3-Oxooctadecanoyl-[acyl-carrier protein] + proton + Nicotinamide adenine dinucleotide phosphate - reduced ⇌ (R)-3-Hydroxyoctadecanoyl-[acyl-carrier protein] + Nicotinamide adenine dinucleotide phosphate  (cytosol)
   Genes: ECEC1856_RS18785 or ECEC1856_RS19545
   MetaNetX MNXR27735

15. 3-hydroxyacyl-[acyl-carrier-protein] dehydratase (n-C18:0) (3HAD180), EC 4.2.1.59
   (R)-3-Hydroxyoctadecanoyl-[acyl-carrier protein] → Water + trans-octadec-2-enoyl-[acyl-carrier protein]  (cytosol)
   MetaNetX MNXR27736

16. enoyl-[acyl-carrier-protein] reductase (NADH) (n-C18:0) (EAR180x), EC 1.3.1.9
   proton + Nicotinamide adenine dinucleotide - reduced + trans-octadec-2-enoyl-[acyl-carrier protein] → Nicotinamide adenine dinucleotide + Octadecanoyl-ACP (n-C18:0ACP)  (cytosol)
   Genes: ECEC1856_RS17050
   MetaNetX MNXR27738

17. 3-oxoacyl-[acyl-carrier-protein] synthase (n-C10:0) (3OAS100), EC 2.3.1.41
   proton + Malonyl-[acyl-carrier protein] + Octanoyl-ACP (n-C8:0ACP) → 3-Oxodecanoyl-[acyl-carrier protein] + acyl carrier protein + Carbon dioxide  (cytosol)
   Genes: ((ECEC1856_RS18775 or ECEC1856_RS19525) and ECEC1856_RS18795) or ECEC1856_RS11090
   MetaNetX MNXR81380

18. 3-oxoacyl-[acyl-carrier-protein] reductase (n-C10:0) (3OAR100), EC 1.1.1.100
   3-Oxodecanoyl-[acyl-carrier protein] + proton + Nicotinamide adenine dinucleotide phosphate - reduced ⇌ (R)-3-Hydroxydecanoyl-[acyl-carrier protein] + Nicotinamide adenine dinucleotide phosphate  (cytosol)
   Genes: ECEC1856_RS18785 or ECEC1856_RS19545
   MetaNetX MNXR68183

19. 3-hydroxyacyl-[acyl-carrier-protein] dehydratase (n-C10:0) (3HAD100), EC 4.2.1.59
   (R)-3-Hydroxydecanoyl-[acyl-carrier protein] → Water + trans-Dec-2-enoyl-[acyl-carrier protein]  (cytosol)
   MetaNetX MNXR68167

20. enoyl-[acyl-carrier-protein] reductase (NADH) (n-C10:0) (EAR100x), EC 1.3.1.9
   proton + Nicotinamide adenine dinucleotide - reduced + trans-Dec-2-enoyl-[acyl-carrier protein] → Decanoyl-ACP (n-C10:0ACP) + Nicotinamide adenine dinucleotide  (cytosol)
   Genes: ECEC1856_RS17050
   MetaNetX MNXR68768

21. 3-oxoacyl-[acyl-carrier-protein] synthase (n-C12:0) (3OAS120), EC 2.3.1.41
   Decanoyl-ACP (n-C10:0ACP) + proton + Malonyl-[acyl-carrier protein] → 3-Oxododecanoyl-[acyl-carrier protein] + acyl carrier protein + Carbon dioxide  (cytosol)
   Genes: ((ECEC1856_RS19525 or ECEC1856_RS18775) and ECEC1856_RS18795) or ECEC1856_RS11090
   MetaNetX MNXR81381

22. 3-oxoacyl-[acyl-carrier-protein] reductase (n-C12:0) (3OAR120), EC 1.1.1.100
   3-Oxododecanoyl-[acyl-carrier protein] + proton + Nicotinamide adenine dinucleotide phosphate - reduced ⇌ (R)-3-Hydroxydodecanoyl-[acyl-carrier protein] + Nicotinamide adenine dinucleotide phosphate  (cytosol)
   Genes: ECEC1856_RS19545 or ECEC1856_RS18785
   MetaNetX MNXR68184

23. 3-hydroxyacyl-[acyl-carrier-protein] dehydratase (n-C12:0) (3HAD120), EC 4.2.1.59
   (R)-3-Hydroxydodecanoyl-[acyl-carrier protein] → Water + trans-Dodec-2-enoyl-[acyl-carrier protein]  (cytosol)
   MetaNetX MNXR68168

24. enoyl-[acyl-carrier-protein] reductase (NADH) (n-C12:0) (EAR120x), EC 1.3.1.9
   proton + Nicotinamide adenine dinucleotide - reduced + trans-Dodec-2-enoyl-[acyl-carrier protein] → Dodecanoyl-ACP (n-C12:0ACP) + Nicotinamide adenine dinucleotide  (cytosol)
   Genes: ECEC1856_RS17050
   MetaNetX MNXR68770

25. 10-methyl-dodecanoyl-ACPmalonyl-[acyl-carrier-protein] C-acyltransferase (decarboxylating) (3OAS10M12), EC 2.3.1.41
   10-methyl-dodecanoyl-ACP + proton + Malonyl-[acyl-carrier protein] → 12-methyl-3-oxo-tetra-decanoyl-ACP + acyl carrier protein + Carbon dioxide  (cytosol)
   Genes: ECEC1856_RS18795 and (ECEC1856_RS18775 or ECEC1856_RS19525)
   MetaNetX MNXR47558

26. 12-methyl-3-oxo-tetra-decanoyl-ACPNADP+ oxidoreductase (3OAR12M14), EC 1.1.1.100
   12-methyl-3-oxo-tetra-decanoyl-ACP + proton + Nicotinamide adenine dinucleotide phosphate - reduced ⇌ 12-methyl-3-hydroxy-tetra-decanoyl-ACP + Nicotinamide adenine dinucleotide phosphate  (cytosol)
   Genes: ECEC1856_RS18785 or ECEC1856_RS19545
   MetaNetX MNXR27650

27. 12-methyl-3-hydroxy-tetra-decanoyl-ACP hydro-lyase (3HAD12M14), EC 4.2.1.59
   12-methyl-3-hydroxy-tetra-decanoyl-ACP → 12-methyl-trans-tetra-dec-2-enoyl-ACP + Water  (cytosol)
   MetaNetX MNXR27651

28. 12-methyl-trans-tetra-dec-2-enoyl-ACPNAD+ oxidoreductase (A-specific) (EAR12M14x), EC 1.3.1.9
   12-methyl-trans-tetra-dec-2-enoyl-ACP + proton + Nicotinamide adenine dinucleotide - reduced → 12-methyl-tetra-decanoyl-ACP + Nicotinamide adenine dinucleotide  (cytosol)
   Genes: ECEC1856_RS17050
   MetaNetX MNXR27711

29. 12-methyl-tetra-decanoyl-ACPmalonyl-[acyl-carrier-protein] C-acyltransferase (decarboxylating) (3OAS12M14), EC 2.3.1.41
   12-methyl-tetra-decanoyl-ACP + proton + Malonyl-[acyl-carrier protein] → 14-methyl-3-oxo-hexa-decanoyl-ACP + acyl carrier protein + Carbon dioxide  (cytosol)
   Genes: (ECEC1856_RS18775 or ECEC1856_RS19525) and ECEC1856_RS18795
   MetaNetX MNXR47559

30. 14-methyl-3-oxo-hexa-decanoyl-ACPNADP+ oxidoreductase (3OAR14M16), EC 1.1.1.100
   14-methyl-3-oxo-hexa-decanoyl-ACP + proton + Nicotinamide adenine dinucleotide phosphate - reduced ⇌ 14-methyl-3-hydroxy-hexa-decanoyl-ACP + Nicotinamide adenine dinucleotide phosphate  (cytosol)
   Genes: ECEC1856_RS18785 or ECEC1856_RS19545
   MetaNetX MNXR27654

31. 14-methyl-3-hydroxy-hexa-decanoyl-ACP hydro-lyase (3HAD14M16), EC 4.2.1.59
   14-methyl-3-hydroxy-hexa-decanoyl-ACP → 14-methyl-trans-hexa-dec-2-enoyl-ACP + Water  (cytosol)
   MetaNetX MNXR27655

32. 14-methyl-trans-hexa-dec-2-enoyl-ACPNAD+ oxidoreductase (A-specific) (EAR14M16x), EC 1.3.1.9
   14-methyl-trans-hexa-dec-2-enoyl-ACP + proton + Nicotinamide adenine dinucleotide - reduced → 14-methyl-hexa-decanoyl-ACP + Nicotinamide adenine dinucleotide  (cytosol)
   Genes: ECEC1856_RS17050
   MetaNetX MNXR27712

33. 11-methyl-dodecanoyl-ACPmalonyl-[acyl-carrier-protein] C-acyltransferase (decarboxylating) (3OAS11M12), EC 2.3.1.41
   11-methyl-dodecanoyl-ACP + proton + Malonyl-[acyl-carrier protein] → 13-methyl-3-oxo-tetra-decanoyl-ACP + acyl carrier protein + Carbon dioxide  (cytosol)
   Genes: ECEC1856_RS18795 and (ECEC1856_RS19525 or ECEC1856_RS18775)
   MetaNetX MNXR47565

34. 13-methyl-3-oxo-tetra-decanoyl-ACPNADP+ oxidoreductase (3OAR13M14), EC 1.1.1.100
   13-methyl-3-oxo-tetra-decanoyl-ACP + proton + Nicotinamide adenine dinucleotide phosphate - reduced ⇌ 13-methyl-3-hydroxy-tetra-decanoyl-ACP + Nicotinamide adenine dinucleotide phosphate  (cytosol)
   Genes: ECEC1856_RS18785 or ECEC1856_RS19545
   MetaNetX MNXR27675

35. 13-methyl-3-hydroxy-tetra-decanoyl-ACP hydro-lyase (3HAD13M14), EC 4.2.1.59
   13-methyl-3-hydroxy-tetra-decanoyl-ACP → 13-methyl-trans-tetra-dec-2-enoyl-ACP + Water  (cytosol)
   MetaNetX MNXR27676

36. 13-methyl-trans-tetra-dec-2-enoyl-ACPNAD+ oxidoreductase (A-specific) (EAR13M14x), EC 1.3.1.9
   13-methyl-trans-tetra-dec-2-enoyl-ACP + proton + Nicotinamide adenine dinucleotide - reduced → 13-methyl-tetra-decanoyl-ACP + Nicotinamide adenine dinucleotide  (cytosol)
   Genes: ECEC1856_RS17050
   MetaNetX MNXR27717

37. 13-methyl-tetra-decanoyl-ACPmalonyl-[acyl-carrier-protein] C-acyltransferase (decarboxylating) (3OAS13M14), EC 2.3.1.41
   13-methyl-tetra-decanoyl-ACP + proton + Malonyl-[acyl-carrier protein] → 15-methyl-3-oxo-hexa-decanoyl-ACP + acyl carrier protein + Carbon dioxide  (cytosol)
   Genes: ECEC1856_RS18795 and (ECEC1856_RS18775 or ECEC1856_RS19525)
   MetaNetX MNXR47566

38. 15-methyl-3-oxo-hexa-decanoyl-ACPNADP+ oxidoreductase (3OAR15M16), EC 1.1.1.100
   15-methyl-3-oxo-hexa-decanoyl-ACP + proton + Nicotinamide adenine dinucleotide phosphate - reduced ⇌ 15-methyl-3-hydroxy-hexa-decanoyl-ACP + Nicotinamide adenine dinucleotide phosphate  (cytosol)
   Genes: ECEC1856_RS19545 or ECEC1856_RS18785
   MetaNetX MNXR27679

39. 15-methyl-3-hydroxy-hexa-decanoyl-ACP hydro-lyase (3HAD15M16), EC 4.2.1.59
   15-methyl-3-hydroxy-hexa-decanoyl-ACP → 15-methyl-trans-hexa-dec-2-enoyl-ACP + Water  (cytosol)
   MetaNetX MNXR27680

40. 15-methyl-trans-hexa-dec-2-enoyl-ACPNAD+ oxidoreductase (A-specific) (EAR15M16x), EC 1.3.1.9
   15-methyl-trans-hexa-dec-2-enoyl-ACP + proton + Nicotinamide adenine dinucleotide - reduced → 15-methyl-hexa-decanoyl-ACP + Nicotinamide adenine dinucleotide  (cytosol)
   Genes: ECEC1856_RS17050
   MetaNetX MNXR27718

41. 12-methyl-tridecanoyl-ACPmalonyl-[acyl-carrier-protein] C-acyltransferase (decarboxylating) (3OAS12M13), EC 2.3.1.41
   12-methyl-tridecanoyl-ACP + proton + Malonyl-[acyl-carrier protein] → 14-methyl-3-oxo-pentadecanoyl-ACP + acyl carrier protein + Carbon dioxide  (cytosol)
   Genes: (ECEC1856_RS18775 or ECEC1856_RS19525) and ECEC1856_RS18795
   MetaNetX MNXR47573

42. 14-methyl-3-oxo-pentadecanoyl-ACPNADP+ oxidoreductase (3OAR14M15), EC 1.1.1.100
   14-methyl-3-oxo-pentadecanoyl-ACP + proton + Nicotinamide adenine dinucleotide phosphate - reduced ⇌ 14-methyl-3-hydroxy-pentadecanoyl-ACP + Nicotinamide adenine dinucleotide phosphate  (cytosol)
   Genes: ECEC1856_RS18785 or ECEC1856_RS19545
   MetaNetX MNXR27704

43. 2-methylpropionyl-ACPmalonyl-[acyl-carrier-protein] C-acyltransferase (decarboxylating) (3OAS2M3), EC 2.3.1.41
   2-methylpropionyl-ACP,isobutyryl-ACP + proton + Malonyl-[acyl-carrier protein] → 4-methyl-3-oxo-pentanoyl-ACP + acyl carrier protein + Carbon dioxide  (cytosol)
   Genes: (ECEC1856_RS18775 or ECEC1856_RS19525) and ECEC1856_RS18795
   MetaNetX MNXR47568

44. 4-methyl-3-oxo-pentanoyl-ACPNADP+ oxidoreductase (3OAR4M5), EC 1.1.1.100
   4-methyl-3-oxo-pentanoyl-ACP + proton + Nicotinamide adenine dinucleotide phosphate - reduced ⇌ 4-methyl-3-hydroxy-pentanoyl-ACP + Nicotinamide adenine dinucleotide phosphate  (cytosol)
   Genes: ECEC1856_RS18785 or ECEC1856_RS19545
   MetaNetX MNXR27684

45. 3-methylbutanoyl-ACPmalonyl-[acyl-carrier-protein] C-acyltransferase (decarboxylating) (3OAS3M4), EC 2.3.1.41
   3-methylbutanoyl-ACP,isovaleryl-ACP + proton + Malonyl-[acyl-carrier protein] → 5-methyl-3-oxo-hexanoyl-ACP + acyl carrier protein + Carbon dioxide  (cytosol)
   Genes: ECEC1856_RS18795 and (ECEC1856_RS18775 or ECEC1856_RS19525)
   MetaNetX MNXR47561

46. 5-methyl-3-oxo-hexanoyl-ACPNADP+ oxidoreductase (3OAR5M6), EC 1.1.1.100
   5-methyl-3-oxo-hexanoyl-ACP + proton + Nicotinamide adenine dinucleotide phosphate - reduced ⇌ 5-methyl-3-hydroxy-hexanoyl-ACP + Nicotinamide adenine dinucleotide phosphate  (cytosol)
   Genes: ECEC1856_RS19545 or ECEC1856_RS18785
   MetaNetX MNXR27659

47. 5-methyl-3-hydroxy-hexanoyl-ACP hydro-lyase (3HAD5M6), EC 4.2.1.59
   5-methyl-3-hydroxy-hexanoyl-ACP → 5-methyl-trans-hex-2-enoyl-ACP + Water  (cytosol)
   MetaNetX MNXR27660

48. 5-methyl-trans-hex-2-enoyl-ACPNAD+ oxidoreductase (A-specific) (EAR5M6x), EC 1.3.1.9
   5-methyl-trans-hex-2-enoyl-ACP + proton + Nicotinamide adenine dinucleotide - reduced → 5-methyl-hexanoyl-ACP + Nicotinamide adenine dinucleotide  (cytosol)
   Genes: ECEC1856_RS17050
   MetaNetX MNXR27713

49. 5-methyl-hexanoyl-ACPmalonyl-[acyl-carrier-protein] C-acyltransferase (decarboxylating) (3OAS5M6), EC 2.3.1.41
   5-methyl-hexanoyl-ACP + proton + Malonyl-[acyl-carrier protein] → 7-methyl-3-oxo-octanoyl-ACP + acyl carrier protein + Carbon dioxide  (cytosol)
   Genes: ECEC1856_RS18795 and (ECEC1856_RS19525 or ECEC1856_RS18775)
   MetaNetX MNXR47562

50. 7-methyl-3-oxo-octanoyl-ACPNADP+ oxidoreductase (3OAR7M8), EC 1.1.1.100
   7-methyl-3-oxo-octanoyl-ACP + proton + Nicotinamide adenine dinucleotide phosphate - reduced ⇌ 7-methyl-3-hydroxy-octanoyl-ACP + Nicotinamide adenine dinucleotide phosphate  (cytosol)
   Genes: ECEC1856_RS19545 or ECEC1856_RS18785
   MetaNetX MNXR27663

51. 7-methyl-3-hydroxy-octanoyl-ACP hydro-lyase (3HAD7M8), EC 4.2.1.59
   7-methyl-3-hydroxy-octanoyl-ACP → 7-methyl-trans-oct-2-enoyl-ACP + Water  (cytosol)
   MetaNetX MNXR27664

52. 7-methyl-trans-oct-2-enoyl-ACPNAD+ oxidoreductase (A-specific) (EAR7M8x), EC 1.3.1.9
   7-methyl-trans-oct-2-enoyl-ACP + proton + Nicotinamide adenine dinucleotide - reduced → 7-methyl-octanoyl-ACP + Nicotinamide adenine dinucleotide  (cytosol)
   Genes: ECEC1856_RS17050
   MetaNetX MNXR27714

53. 7-methyl-octanoyl-ACPmalonyl-[acyl-carrier-protein] C-acyltransferase (decarboxylating) (3OAS7M8), EC 2.3.1.41
   7-methyl-octanoyl-ACP + proton + Malonyl-[acyl-carrier protein] → 9-methyl-3-oxo-decanoyl-ACP + acyl carrier protein + Carbon dioxide  (cytosol)
   Genes: (ECEC1856_RS18775 or ECEC1856_RS19525) and ECEC1856_RS18795
   MetaNetX MNXR47563

54. 9-methyl-3-oxo-decanoyl-ACPNADP+ oxidoreductase (3OAR9M10), EC 1.1.1.100
   9-methyl-3-oxo-decanoyl-ACP + proton + Nicotinamide adenine dinucleotide phosphate - reduced ⇌ 9-methyl-3-hydroxy-decanoyl-ACP + Nicotinamide adenine dinucleotide phosphate  (cytosol)
   Genes: ECEC1856_RS18785 or ECEC1856_RS19545
   MetaNetX MNXR27667

55. 9-methyl-3-hydroxy-decanoyl-ACP hydro-lyase (3HAD9M10), EC 4.2.1.59
   9-methyl-3-hydroxy-decanoyl-ACP → 9-methyl-trans-dec-2-enoyl-ACP + Water  (cytosol)
   MetaNetX MNXR27668

56. 9-methyl-trans-dec-2-enoyl-ACPNAD+ oxidoreductase (A-specific) (EAR9M10x), EC 1.3.1.9
   9-methyl-trans-dec-2-enoyl-ACP + proton + Nicotinamide adenine dinucleotide - reduced → 9-methyl-decanoyl-ACP + Nicotinamide adenine dinucleotide  (cytosol)
   Genes: ECEC1856_RS17050
   MetaNetX MNXR27715

57. 9-methyl-decanoyl-ACPmalonyl-[acyl-carrier-protein] C-acyltransferase (decarboxylating) (3OAS9M10), EC 2.3.1.41
   9-methyl-decanoyl-ACP + proton + Malonyl-[acyl-carrier protein] → 11-methyl-3-oxo-dodecanoyl-ACP + acyl carrier protein + Carbon dioxide  (cytosol)
   Genes: (ECEC1856_RS19525 or ECEC1856_RS18775) and ECEC1856_RS18795
   MetaNetX MNXR47564

58. 11-methyl-3-oxo-dodecanoyl-ACPNADP+ oxidoreductase (3OAR11M12), EC 1.1.1.100
   11-methyl-3-oxo-dodecanoyl-ACP + proton + Nicotinamide adenine dinucleotide phosphate - reduced ⇌ 11-methyl-3-hydroxy-dodecanoyl-ACP + Nicotinamide adenine dinucleotide phosphate  (cytosol)
   Genes: ECEC1856_RS18785 or ECEC1856_RS19545
   MetaNetX MNXR27671

59. 11-methyl-3-hydroxy-dodecanoyl-ACP hydro-lyase (3HAD11M12), EC 4.2.1.59
   11-methyl-3-hydroxy-dodecanoyl-ACP → 11-methyl-trans-dodec-2-enoyl-ACP + Water  (cytosol)
   MetaNetX MNXR27672

60. 11-methyl-trans-dodec-2-enoyl-ACPNAD+ oxidoreductase (A-specific) (EAR11M12x), EC 1.3.1.9
   11-methyl-trans-dodec-2-enoyl-ACP + proton + Nicotinamide adenine dinucleotide - reduced → 11-methyl-dodecanoyl-ACP + Nicotinamide adenine dinucleotide  (cytosol)
   Genes: ECEC1856_RS17050
   MetaNetX MNXR27716

61. 4-methyl-3-oxo-hexanoyl-ACPmalonyl-[acyl-carrier-protein] C-acyltransferase (decarboxylating) (3OAS4M3O6), EC 2.3.1.41
   2-methylbutanoyl-ACP,2-methylbutyryl-ACP + proton + Malonyl-[acyl-carrier protein] → 4-methyl-3-oxo-hexanoyl-ACP + acyl carrier protein + Carbon dioxide  (cytosol)
   Genes: (ECEC1856_RS19525 or ECEC1856_RS18775) and ECEC1856_RS18795
   MetaNetX MNXR47554

62. 4-methyl-3-oxo-hexanoyl-ACPNADP+ oxidoreductase (3OAR4M6), EC 1.1.1.100
   4-methyl-3-oxo-hexanoyl-ACP + proton + Nicotinamide adenine dinucleotide phosphate - reduced ⇌ 4-methyl-3-hydroxy-hexanoyl-ACP + Nicotinamide adenine dinucleotide phosphate  (cytosol)
   Genes: ECEC1856_RS19545 or ECEC1856_RS18785
   MetaNetX MNXR27634

63. 4-methyl-3-hydroxy-hexanoyl-ACP hydro-lyase (3HAD4M6), EC 4.2.1.59
   4-methyl-3-hydroxy-hexanoyl-ACP → 4-methyl-trans-hex-2-enoyl-ACP + Water  (cytosol)
   MetaNetX MNXR27635

64. 4-methyl-trans-hex-2-enoyl-ACPNAD+ oxidoreductase (A-specific) (EAR4M6x), EC 1.3.1.9
   4-methyl-trans-hex-2-enoyl-ACP + proton + Nicotinamide adenine dinucleotide - reduced → 4-methyl-hexanoyl-ACP + Nicotinamide adenine dinucleotide  (cytosol)
   Genes: ECEC1856_RS17050
   MetaNetX MNXR27707